Cardiolipin Biosynthesis CL(20:3(11Z,14Z,17Z)/14:0/16:1(9Z)/22:5(4Z,7Z,10Z,13Z,16Z)) (SMP0229024)

Organism: Homo sapiens
Category: Metabolite Pathway / Metabolic

Description
Cardiolipin (CL) is an important component of the inner mitochondrial membrane where it constitutes about 20% of the total lipid composition. It is essential for the optimal function of numerous enzymes that are involved in mitochondrial energy metabolism (Wikipedia). Cardiolipin biosynthesis occurs mainly in the mitochondria, but there also exists an alternative synthesis route for CDP-diacylglycerol that takes place in the endoplasmic reticulum. This second route may supplement this pathway. All membrane-localized enzymes are coloured dark green in the image. First, dihydroxyacetone phosphate (or glycerone phosphate) from glycolysis is used by the cytosolic enzyme glycerol-3-phosphate dehydrogenase [NAD(+)] to synthesize sn-glycerol 3-phosphate. Second, the mitochondrial outer membrane enzyme glycerol-3-phosphate acyltransferase esterifies an acyl-group to the sn-1 position of sn-glycerol 3-phosphate to form 1-acyl-sn-glycerol 3-phosphate (lysophosphatidic acid or LPA). Third, the enzyme 1-acyl-sn-glycerol-3-phosphate acyltransferase converts LPA into phosphatidic acid (PA or 1,2-diacyl-sn-glycerol 3-phosphate) by esterifying an acyl-group to the sn-2 position of the glycerol backbone. PA is then transferred to the inner mitochondrial membrane to continue cardiolipin synthesis. Fourth, magnesium-dependent phosphatidate cytidylyltransferase catalyzes the conversion of PA into CDP-diacylglycerol. Fifth, CDP-diacylglycerol--glycerol-3-phosphate 3-phosphatidyltransferase synthesizes phosphatidylglycerophosphate (PGP). Sixth, phosphatidylglycerophosphatase and protein-tyrosine phosphatase dephosphorylates PGP to form phosphatidylglycerol (PG). Last, cardiolipin synthase catalyzes the synthesis of cardiolipin by transferring a phosphatidyl group from a second CDP-diacylglycerol to PG. It requires a divalent metal cation cofactor.

Reactions among these elements
1. Dihydroxyacetone phosphate + NADH => Glycerol 3-phosphate + NAD; enzyme: Glycerol-3-phosphate dehydrogenase [NAD(+)], cytoplasmic (GPD1)

Proteins
Glycerol-3-phosphate dehydrogenase [NAD(+)], cytoplasmic (GPD1, P21695); 1-Acyl-sn-glycerol-3-phosphate acyltransferase epsilon (AGPAT5, Q9NUQ2); Phosphatidate cytidylyltransferase 2 (CDS2, O95674); CDP-diacylglycerol--glycerol-3-phosphate 3-phosphatidyltransferase, mitochondrial (PGS1, Q32NB8); Phosphatidylglycerophosphatase and protein-tyrosine phosphatase 1 (PTPMT1, Q8WUK0); Cardiolipin synthase (CRLS1, Q9UJA2); Glycerol-3-phosphate acyltransferase

Genes in the diagram
GPAM

Metabolites
CDP-DG(16:1(9Z)/22:5(4Z,7Z,10Z,13Z,16Z)); Coenzyme A; Cytidine monophosphate; Cytidine triphosphate; Dihydroxyacetone phosphate; Eicosatrienoyl-CoA; Glycerol 3-phosphate; Hydrogen Ion; NAD; NADH; PG(16:0/16:0); Phosphate; Pyrophosphate; Tetradecanoyl-CoA ; Water

References
PMID 16678169, PMID 21173190, PMID 22409430, PMID 18238778, PMID 16460752, PMID 24549054, PMID 7772607, PMID 14702039, PMID 17974005